One subsystem of iRJ1321_auto (svooss/iSO1949_N_oceanica-GEM), a genome-scale metabolic model of an organism or community that the file does not name: 8 reactions and 25 genes.

- H2O + Guanosine 5-triphosphate -> H+ + Formate + 2-Amino-4-hydroxy-6-(erythro-1,2,3-trihydroxypropyl)dihydropteridine triphosphate in the cytoplasm. GTP cyclohydrolase I (EC 3.5.4.16), encoded by Naga_100004g50.
- 2-Amino-4-hydroxy-6-(erythro-1,2,3-trihydroxypropyl)dihydropteridine triphosphate -> H+ + 6-(1,2-Dioxopropyl)-5,6,7,8-tetrahydropterin + Triphosphate in the cytoplasm. 6-pyruvoyltetrahydropterin synthase (EC 4.2.3.12), encoded by Naga_100108g17 or Naga_100376g1.
- Adenosine 5-triphosphate + 2-Amino-4-hydroxy-6-hydroxymethyl-7,8-dihydropteridine -> H+ + Adenosine 5-monophosphate + 2-Amino-4-hydroxy-6-hydroxymethyl-7,8-dihydropteridine diphosphate in the cytoplasm. 2-amino-4-hydroxy-6-hydroxymethyldihydropteridine diphosphokinase (EC 2.7.6.3), encoded by Naga_100187g7 or Naga_100006g34.
- 2-Amino-4-hydroxy-6-hydroxymethyl-7,8-dihydropteridine diphosphate + 4-Aminobenzoate -> Diphosphate + Dihydropteroate in the cytoplasm. dihydropteroate synthase (EC 2.5.1.15), encoded by Naga_100187g7 or Naga_100006g34.
- L-Glutamine + Chorismate -> L-Glutamate + 4-Amino-4-deoxychorismate in the cytoplasm. aminodeoxychorismate synthase (EC 2.6.1.85), encoded by Naga_100482g5 or Naga_100587g1.
- 4-Amino-4-deoxychorismate -> H+ + Pyruvate + 4-Aminobenzoate in the cytoplasm. aminodeoxychorismate lyase (EC 4.1.3.38), encoded by Naga_100156g6.
- H2O + ethylphosphate -> Orthophosphate + Ethanol in the cytoplasm. alkaline phosphatase (EC 3.1.3.1), encoded by Naga_100033g48 or Naga_100328g3 or Naga_100103g13 or Naga_100054g31 or Naga_101571g1 or Naga_100023g66 or Naga_100509g2 or Naga_100498g3 or Naga_100030g31 or Naga_100198g4 or Naga_100023g18 or Naga_100397g3 or Naga_100397g4 or Naga_100260g7 or Naga_100087g16 or Naga_100087g23 or Naga_100068g17.
- H2O + ethylphosphate -> Orthophosphate + Ethanol in the mitochondrion. alkaline phosphatase (EC 3.1.3.1), encoded by Naga_100033g48 or Naga_100328g3 or Naga_100103g13 or Naga_100054g31 or Naga_101571g1 or Naga_100023g66 or Naga_100509g2 or Naga_100498g3 or Naga_100030g31 or Naga_100198g4 or Naga_100023g18 or Naga_100397g3 or Naga_100397g4 or Naga_100260g7 or Naga_100087g16 or Naga_100087g23 or Naga_100068g17.

Genes: Naga_100004g50, Naga_100187g7, Naga_100006g34, Naga_100108g17, Naga_100376g1, Naga_100156g6, Naga_100482g5, Naga_100587g1, Naga_100033g48, Naga_100328g3, Naga_100103g13, Naga_100054g31, Naga_101571g1, Naga_100023g66, Naga_100509g2, Naga_100498g3, Naga_100030g31, Naga_100198g4, Naga_100023g18, Naga_100397g3, Naga_100397g4, Naga_100260g7, Naga_100087g16, Naga_100087g23, Naga_100068g17

Subsystem: Metabolism of cofactors and vitamins: Folate biosynthesis